1357_or_mb1_mdr_rdr_dp_mb2_lib_bz_fix (JorgeAEP/JorgeEspejel_MasterThesis): Butanoate metabolism
Organism: an organism or community that the file does not name
12 reactions and 23 genes.
The model file names no subsystems; reactions are grouped by the subsystem or pathway that their identifiers have in BiGG, VMH, KEGG or MetaCyc, so a group may be only a fragment of its pathway.

1. AAAN
   Acetaldehyde + Acetyl-CoA + H+ + NADH ⇌ S-acetoin + CoA + NAD+  (cytosol)
   Genes: DGOLGJ_01441 and DGOLGJ_01443

2. 3-HYDROXYBUTYRATE-DEHYDROGENASE-RXN (BDH), EC 1.1.1.30
   (R)-3-Hydroxybutanoate + NAD+ ⇌ Acetoacetate + H+ + NADH  (cytosol)
   Genes: DGOLGJ_01352 or DGOLGJ_01516 or DGOLGJ_04798
   Rhea 20521, 20522; KEGG R01361; MetaNetX MNXR96232

3. R R  butanediol dehydrogenase (BTDD_RR), EC 1.1.1.4
   R R 2 3 Butanediol + NAD+ ⇌ R Acetoin + H+ + NADH  (cytosol)
   Genes: DGOLGJ_01444
   MetaNetX MNXR96327

4. Acetoin dehydrogenase (ACTD), EC 1.1.1.303
   R Acetoin + NAD+ → Diacetyl + H+ + NADH  (cytosol)
   Genes: DGOLGJ_00326 or DGOLGJ_01722 or DGOLGJ_02250
   Rhea 22900, 22901; KEGG R02855; MetaNetX MNXR95419

5. ACTD_1
   Diacetyl + NADH + H+ → R Acetoin + NAD+  (cytosol)
   Genes: DGOLGJ_01468

6. Acetoin dehydrogenase (ACTDa)
   R Acetoin + NADP+ → Diacetyl + H+ + NADPH  (cytosol)
   Genes: DGOLGJ_01722 or DGOLGJ_02250
   KEGG R02856; MetaNetX MNXR95421

7. SAOR
   Diacetyl + NADH + H+ → S-acetoin + NAD+  (cytosol)
   Genes: DGOLGJ_01468

8. Butanol synthase (BTS), EC 1.1.1.-
   Butanal + H+ + NADH ⇌ 1-Butanol + NAD+  (cytosol)
   Genes: DGOLGJ_01617 or DGOLGJ_01713 or DGOLGJ_01916 or DGOLGJ_01997 or DGOLGJ_02183 or DGOLGJ_02444 or DGOLGJ_03576
   Rhea 33199, 33200; KEGG R03544; MetaNetX MNXR95728

9. Butanol synthase (NADPH) (BTS_nadph), EC 1.1.1.-, 1.1.1.1, 1.1.1.188, 1.1.1.2, 1.1.1.21
   Butanal + H+ + NADPH → 1-Butanol + NADP+  (cytosol)
   Genes: DGOLGJ_00866
   KEGG R03545; MetaNetX MNXR95729

10. 3-Hydroxybutanoyl-CoA:NADP+ oxidoreductase (HBCO_nadp), EC 1.1.1.157, 1.1.1.35
   Acetoacetyl-CoA + H+ + NADPH ⇌ (S)-3-Hydroxybutanoyl-CoA + NADP+  (cytosol)
   Genes: DGOLGJ_02633
   Rhea 16197, 16198; KEGG R01976; MetaNetX MNXR100565

11. HCO3 equilibration reaction (HCO3E), EC 4.2.1.1
   CO2 + H2O ⇌ H+ + Bicarbonate  (cytosol)
   Genes: DGOLGJ_03454 or DGOLGJ_04352 (can also be spontaneous)
   Rhea 10748, 10749; KEGG R00132, R10092; MetaNetX MNXR100482

12. T2ECR
   Crotonoyl-CoA + H+ + NADPH → Butanoyl-CoA + NADP+  (cytosol)
   Genes: DGOLGJ_01104 or DGOLGJ_01111

Genes: DGOLGJ_01441, DGOLGJ_01443, DGOLGJ_00326, DGOLGJ_01722, DGOLGJ_02250, DGOLGJ_01468, DGOLGJ_01352, DGOLGJ_01516, DGOLGJ_04798, DGOLGJ_01444, DGOLGJ_01617, DGOLGJ_01713, DGOLGJ_01916, DGOLGJ_01997, DGOLGJ_02183, DGOLGJ_02444, DGOLGJ_03576, DGOLGJ_00866, DGOLGJ_02633, DGOLGJ_03454, DGOLGJ_04352, DGOLGJ_01104, DGOLGJ_01111